One subsystem of The Consensus Genome-Scale Metabolic Model of Yeast (hongzhonglu/digital_cell_course), a genome-scale metabolic model of Saccharomyces cerevisiae S288C: 59 reactions and 36 genes.

1. 3',5'-cyclic-nucleotide phosphodiesterase, EC 3.1.4.17, 3.1.4.53
   3',5'-cyclic AMP + H2O -> AMP + H+  (cytoplasm)
   Genes: PDE1 [YGL248W] or PDE2 [YOR360C]
   KEGG R00191; MetaNetX MNXR95886

2. 3',5'-cyclic-nucleotide phosphodiesterase, EC 3.1.4.53
   3',5'-cyclic dAMP + H2O -> dAMP + H+  (cytoplasm)
   Genes: PDE2 [YOR360C]
   MetaNetX MNXR136084

3. 5'-nucleotidase (dAMP)
   dAMP + H2O -> 2'-deoxyadenosine + phosphate  (cytoplasm)
   Genes: YGK1 [YGL101W] or YBR242W
   KEGG R02088; MetaNetX MNXR102036

4. deoxyadenylate kinase
   ATP + dAMP <-> ADP + dADP  (cytoplasm)
   Genes: FAP7 [YDL166C]
   KEGG R01547; MetaNetX MNXR96117

5. guanylate kinase (GMP:dATP), EC 2.7.4.8
   dATP + GMP <-> dADP + GDP  (cytoplasm)
   Genes: GUK1 [YDR454C]
   MetaNetX MNXR100145

6. nucleoside diphosphate kinase, EC 2.7.4.6
   ATP + dADP -> ADP + dATP  (cytoplasm)
   Genes: YNK1 [YKL067W]
   KEGG R01137; MetaNetX MNXR101940

7. dATP deamination
   dATP + H+ + H2O -> ammonium + dITP  (cytoplasm)
   MetaNetX MNXR97174

8. nucleoside diphosphate kinase, EC 2.7.4.6
   ATP + dIDP <-> ADP + dITP  (cytoplasm)
   Genes: YNK1 [YKL067W]
   KEGG R03530; MetaNetX MNXR101934

9. Endopolyphosphatase (EC 3.6.1.10) (Deoxyadenosine triphosphate phosphohydrolase) (dATP phosphohydrolase) (EC 3.6.1.-) (Exopolyphosphatase) (EC 3.6.1.11) (Phosphate metabolism protein 5)
   dATP + H2O -> dADP + H+ + phosphate  (cytoplasm)
   Genes: PPN1 [YDR452W]
   Note: added after new annotation (PR #142)

10. dADP deamination
   dADP + H+ + H2O -> ammonium + dIDP  (cytoplasm)

11. 3',5'-cyclic-nucleotide phosphodiesterase, EC 3.1.4.53
   3',5'-cyclic IMP + H2O -> H+ + IMP  (cytoplasm)
   Genes: PDE2 [YOR360C]
   MetaNetX MNXR136083

12. adenylosuccinate synthase, EC 6.3.4.4
   GTP + IMP + L-aspartate -> adenylo-succinate + GDP + 2 H+ + phosphate  (cytoplasm)
   Genes: ADE12 [YNL220W]
   KEGG R01135; MetaNetX MNXR95495

13. adenylosuccinate lyase, EC 4.3.2.2
   adenylo-succinate <-> AMP + fumarate  (cytoplasm)
   Genes: ADE13 [YLR359W]
   KEGG R01083; MetaNetX MNXR95493

14. IMP dehydrogenase, EC 1.1.1.205
   H2O + IMP + NAD -> H+ + NADH + xanthosine-5-phosphate  (cytoplasm)
   Genes: IMD2 [YHR216W] or IMD3 [YLR432W] or IMD4 [YML056C]
   Evidence: PMID 11003640
   KEGG R01130; MetaNetX MNXR100830

15. GMP synthase, EC 6.3.5.2
   ATP + H2O + L-glutamine + xanthosine-5-phosphate -> AMP + diphosphate + GMP + 2 H+ + L-glutamate  (cytoplasm)
   Genes: GUA1 [YMR217W]
   KEGG R01231; MetaNetX MNXR100384

16. 5'-nucleotidase (GMP)
   GMP + H2O -> guanosine + phosphate  (cytoplasm)
   Genes: PHM8 [YER037W]
   Evidence: PMID 23670538
   KEGG R01227; MetaNetX MNXR100381

17. guanosine kinase
   ATP + guanosine -> ADP + GMP + H+  (cytoplasm)
   KEGG R01228; MetaNetX MNXR100432

18. 5'-nucleotidase (XMP)
   H2O + xanthosine-5-phosphate -> phosphate + xanthosine  (cytoplasm)
   KEGG R02719; MetaNetX MNXR102029

19. inosine monophosphate cyclohydrolase, EC 2.1.2.3, 3.5.4.10
   phosphoribosyl-formamido-carboxamide <-> H2O + IMP  (cytoplasm)
   Genes: ADE16 [YLR028C] or ADE17 [YMR120C]
   KEGG R01127; MetaNetX MNXR100783

20. 3',5'-cyclic-nucleotide phosphodiesterase, EC 3.1.4.53
   3',5'-cyclic GMP + H2O -> GMP + H+  (cytoplasm)
   Genes: PDE2 [YOR360C]
   KEGG R01234; MetaNetX MNXR100078

21. 3',5'-cyclic-nucleotide phosphodiesterase, EC 3.1.4.53
   3',5'-cyclic CMP + H2O -> CMP + H+  (cytoplasm)
   Genes: PDE2 [YOR360C]
   MetaNetX MNXR136082

22. adenylate kinase, EC 2.7.4.3
   AMP + ATP -> 2 ADP  (cytoplasm)
   Genes: FAP7 [YDL166C] or ADK1 [YDR226W]
   KEGG R00127; MetaNetX MNXR95450

23. ATP adenylyltransferase, EC 2.7.7.5, 2.7.7.53
   ADP + ATP + H+ -> P(1),P(4)-bis(5'-adenosyl) tetraphosphate + phosphate  (cytoplasm)
   Genes: APA2 [YDR530C]
   KEGG R00126; MetaNetX MNXR95435

24. ATP adenylyltransferase, EC 2.7.7.5, 2.7.7.53
   ADP + GTP + H+ -> P1-(5'-adenosyl),P4-(5'-guanosyl) tetraphosphate + phosphate  (cytoplasm)
   Genes: APA1 [YCL050C]
   MetaNetX MNXR136085

25. ATP adenylyltransferase, EC 2.7.7.5, 2.7.7.53
   GDP + GTP + H+ -> P(1),P(4)-bis(5'-guanosyl) tetraphosphate + phosphate  (cytoplasm)
   Genes: APA1 [YCL050C]
   MetaNetX MNXR96127

26. nucleoside diphosphate kinase, EC 2.7.4.6
   ATP + GDP -> ADP + GTP  (cytoplasm)
   Genes: YNK1 [YKL067W]
   KEGG R00330; MetaNetX MNXR96119

27. phosphoribosylpyrophosphate amidotransferase, EC 2.4.2.14
   H2O + L-glutamine + PRPP -> 5-phosphoribosylamine + diphosphate + L-glutamate  (cytoplasm)
   Genes: ADE4 [YMR300C]
   KEGG R01072; MetaNetX MNXR100287

28. phosphoribosylglycinamidine synthetase, EC 6.3.3.1, 6.3.4.13
   5-phosphoribosylamine + ATP + L-glycine -> 5-phospho-ribosyl-glycineamide + ADP + H+ + phosphate  (cytoplasm)
   Genes: ADE57 [YGL234W]
   KEGG R04144; MetaNetX MNXR103139

29. glycinamide ribotide transformylase, EC 2.1.2.2
   10-formyl-THF + 5-phospho-ribosyl-glycineamide -> 5'-phosphoribosyl-N-formylglycineamide + H+ + THF  (cytoplasm)
   Genes: ADE8 [YDR408C]
   KEGG R04325; MetaNetX MNXR99623

30. 5'-phosphoribosylformyl glycinamidine synthetase, EC 6.3.5.3
   5'-phosphoribosyl-N-formylglycineamide + ATP + H2O + L-glutamine -> 5'-phosphoribosyl-N-formylglycineamidine + ADP + H+ + L-glutamate + phosphate  (cytoplasm)
   Genes: ADE6 [YGR061C]
   KEGG R04463; MetaNetX MNXR108904

31. phopshoribosylaminoimidazole synthetase, EC 6.3.3.1, 6.3.4.13
   5'-phosphoribosyl-N-formylglycineamidine + ATP -> 5'-phosphoribosyl-5-aminoimidazole + ADP + H+ + phosphate  (cytoplasm)
   Genes: ADE57 [YGL234W]
   KEGG R04208; MetaNetX MNXR139261
   Note: MetaNetX ID curated (PR #220) | alternative MetaNetX ID MNXR108734 (PR #220) | model.S(601,678) curated (PR #222)

32. phosphoribosylaminoimidazole-carboxylase, EC 4.1.1.21
   5'-phosphoribosyl-5-aminoimidazole + CO2 -> H+ + phosphoribosyl-carboxy-aminoimidazole  (cytoplasm)
   Genes: ADE2 [YOR128C]
   KEGG R04209; MetaNetX MNXR108735
   Note: alternative MetaNetX ID MNXR136160 (PR #220) | KEGG ID curated (PR #220) | alternative KEGG ID "R07404, R7405" (PR #220) | model.S(288,700) curated (PR #222) | model.S(324,700) curated (PR #222) | model.S(610,700) curated (PR #222) | model.S(1035,700) curated (PR #222)

33. phosphoribosyl amino imidazolesuccinocarbozamide synthetase, EC 6.3.2.6
   ATP + L-aspartate + phosphoribosyl-carboxy-aminoimidazole -> 5'-phosphoribosyl-4-(N-succinocarboxamide)-5-aminoimidazole + ADP + 2 H+ + phosphate  (cytoplasm)
   Genes: ADE1 [YAR015W]
   KEGG R04591; MetaNetX MNXR108987
   Note: model.S(601,697) curated (PR #222)

34. adenylosuccinate lyase (AICAR), EC 4.3.2.2
   5'-phosphoribosyl-4-(N-succinocarboxamide)-5-aminoimidazole -> AICAR + fumarate  (cytoplasm)
   Genes: ADE13 [YLR359W]
   KEGG R04559; MetaNetX MNXR108966

35. phosphoribosylaminoimidazolecarboxamide formyltransferase, EC 2.1.2.3, 3.5.4.10
   10-formyl-THF + AICAR <-> phosphoribosyl-formamido-carboxamide + THF  (cytoplasm)
   Genes: ADE16 [YLR028C] or ADE17 [YMR120C]
   KEGG R04560; MetaNetX MNXR95639

36. ribonucleoside-triphosphate reductase (ATP)
   ATP + H+ + TRX1 -> dATP + H2O + TRX1 disulphide  (cytoplasm)
   Genes: TRX2 [YGR209C]
   KEGG R02014; MetaNetX MNXR104070
   Note: alternative MetaNetX ID MNXR137376 (PR #220) | model.S(601,741) curated (PR #222)

37. ribonucleoside-triphosphate reductase (GTP)
   GTP + H+ + TRX1 -> dGTP + H2O + TRX1 disulphide  (cytoplasm)
   Genes: TRX2 [YGR209C]
   KEGG R02020; MetaNetX MNXR104073
   Note: alternative MetaNetX ID MNXR137377 (PR #220) | model.S(601,743) curated (PR #222)

38. nucleoside-triphosphatase (dGTP)
   dGTP + H2O -> dGDP + H+ + phosphate  (cytoplasm)
   MetaNetX MNXR102044

39. deoxyguanylate kinase (dGMP:ATP), EC 2.7.4.8
   ATP + dGMP <-> ADP + dGDP  (cytoplasm)
   Genes: GUK1 [YDR454C]
   KEGG R02090; MetaNetX MNXR97320

40. nucleoside diphosphate kinase, EC 2.7.4.6
   ATP + dGDP -> ADP + dGTP  (cytoplasm)
   Genes: YNK1 [YKL067W]
   KEGG R01857; MetaNetX MNXR96118

41. nucleoside-diphosphatase (dGDP)
   dGDP + H2O -> dGMP + H+ + phosphate  (cytoplasm)
   MetaNetX MNXR101929

42. 5'-nucleotidase (dGMP)
   dGMP + H2O -> 2'-deoxyguanosine + phosphate  (cytoplasm)
   Genes: YGK1 [YGL101W] or YBR242W
   KEGG R01968; MetaNetX MNXR102038

43. ribonucleotide reductase, EC 1.17.4.1
   ADP + H+ + TRX1 -> dADP + H2O + TRX1 disulphide  (cytoplasm)
   Genes: RNR1 [YER070W] or RNR4 [YGR180C] or RNR3 [YIL066C] or RNR2 [YJL026W]
   KEGG R02017; MetaNetX MNXR104060
   Note: alternative MetaNetX ID MNXR137337 (PR #220) | model.S(601,745) curated (PR #222)

44. ribonucleotide reductase, EC 1.17.4.1
   GDP + H+ + TRX1 -> dGDP + H2O + TRX1 disulphide  (cytoplasm)
   Genes: RNR1 [YER070W] or RNR4 [YGR180C] or RNR3 [YIL066C] or RNR2 [YJL026W]
   KEGG R02019; MetaNetX MNXR104062
   Note: alternative MetaNetX ID MNXR137338 (PR #220) | model.S(601,749) curated (PR #222)

45. xanthine phosphoribosyltransferase, EC 2.4.2.-
   9H-xanthine + PRPP -> diphosphate + xanthosine-5-phosphate  (cytoplasm)
   Genes: XPT1 [YJR133W]
   KEGG R02142; MetaNetX MNXR105243

46. 5'-nucleotidase (AMP)
   AMP + H2O -> adenosine + phosphate  (cytoplasm)
   KEGG R00183; MetaNetX MNXR102037

47. adenosine kinase, EC 2.7.1.20
   adenosine + ATP -> ADP + AMP + H+  (cytoplasm)
   Genes: ADO1 [YJR105W]
   KEGG R00185; MetaNetX MNXR95456

48. adenosine phosphorylase, EC 2.4.2.1
   adenosine + phosphate <-> adenine + alpha-D-ribose 1-phosphate(2-)  (cytoplasm)
   Genes: PNP1 [YLR209C]
   Rhea 27642; KEGG R01561; MetaNetX MNXR133777
   Note: New rxns from databases curation (PR #304)

49. ATP deamination
   ATP + H+ + H2O -> ammonium + ITP  (cytoplasm)
   KEGG R00088; MetaNetX MNXR96130

50. ADP deamination
   ADP + H+ + H2O -> ammonium + IDP  (cytoplasm)
   KEGG R00123; MetaNetX MNXR106399

51. nucleoside diphosphate kinase, EC 2.7.4.6
   ATP + IDP -> ADP + ITP  (cytoplasm)
   Genes: YNK1 [YKL067W]
   KEGG R00722; MetaNetX MNXR101941

52. insosine kinase
   ATP + inosine -> ADP + H+ + IMP  (cytoplasm)
   KEGG R01131; MetaNetX MNXR100845

53. ADP-ribose pyrophosphatase (EC 3.6.1.13) (ADP-ribose diphosphatase) (ADP-ribose phosphohydrolase) (Adenosine diphosphoribose pyrophosphatase) (ADPR-PPase)
   H2O + ADP-ribose <-> AMP + 2 H+ + D-ribofuranose 5-phosphate  (cytoplasm)
   Genes: YSA1 [YBR111C]
   Note: added after new annotation (PR #142)

54. Polyphosphate phosphohydrolase, EC 3.6.1.10, 3.6.1.-, 3.6.1.11
   H2O + polyphosphate <-> H+ + 2 phosphate  (cytoplasm)
   Genes: PPX1 [YHR201C] or PPN1 [YDR452W]
   KEGG R03042; MetaNetX MNXR107906
   Note: added after new annotation (PR #142)

55. alkaline phosphatase, EC 3.1.3.-
   H2O + guanosine 2'-monophosphate -> guanosine + phosphate  (cytoplasm)
   MetaNetX MNXR118732
   Note: added after the Biolog update (PR #149); metacyc:RXN-14512;guanosine 2'-monophosphate_P Source

56. Guanosine 3'-phosphate phosphohydrolase, EC 3.1.3.6
   H2O + 3'-GMP -> guanosine + phosphate  (cytoplasm)
   KEGG R02148; MetaNetX MNXR94936
   Note: added after the Biolog update (PR #149); rhea:27862;3'-GMP_P Source

57. adenosine 3'-phosphate phosphohydrolase, EC 3.1.3.6
   H2O + 3'-AMP -> adenosine + phosphate  (cytoplasm)
   KEGG R01562; MetaNetX MNXR94935
   Note: added after the Biolog update (PR #149); rhea:27898;3'-AMP_P Source

58. Triphosphate phosphohydrolase, EC 3.6.1.25
   H2O + triphosphate -> diphosphate + phosphate  (cytoplasm)
   Genes: PPX1 [YHR201C] or PPN1 [YDR452W]
   KEGG R00138; MetaNetX MNXR103069
   Note: added after the Biolog update (PR #149); rhea:14157;triphosphate_P Source

59. alkaline phosphatase, EC 3.1.3.-
   adenosine 2'-phosphate + H2O -> adenosine + phosphate  (cytoplasm)
   MetaNetX MNXR118733
   Note: added after the Biolog update (PR #149); rhea:37343;adenosine 2'-phosphate_P Source

Genes: PDE1, PDE2, ADE6, ADO1, FAP7, ADK1, ADE13, ADE12, APA2, APA1, GUK1, ADE8, GUA1, IMD2, IMD3, IMD4, ADE16, ADE17, YNK1, ADE57, ADE1, ADE2, ADE4, TRX2, RNR1, RNR4, RNR3, RNR2, XPT1, YGK1, YBR242W, PHM8, YSA1, PPX1, PPN1, PNP1

Subsystem: Purine metabolism